# Pentose phosphate pathway - Arthrobacter sp. ATA002
KEGG pathway arta00030
Organism: Arthrobacter sp. ATA002 (Prokaryotes > Bacteria > Actinomycetota > Arthrobacter)
Projected from a reference pathway through KEGG orthologs, so not all of it need apply to this organism.
Only part of this genome's gene assignments is listed here.
Class: Metabolism > Carbohydrate metabolism

The pentose phosphate pathway is a process of glucose turnover that produces NADPH as reducing equivalents and pentoses as essential parts of nucleotides. There are two different phases in the pathway. One is irreversible oxidative phase in which glucose-6P is converted to ribulose-5P by oxidative decarboxylation, and NADPH is generated. The other is reversible non-oxidative phase in which phosphorylated sugars are interconverted to generate xylulose-5P, ribulose-5P, and ribose-5P. Phosphoribosyl pyrophosphate (PRPP) formed from ribose-5P is an activated compound used in the biosynthesis of histidine and purine/pyrimidine nucleotides. This pathway map also shows the Entner-Doudoroff pathway where 6-P-gluconate is dehydrated and then cleaved into pyruvate and glyceraldehyde-3P.

## Pentose phosphate pathway (Pentose phosphate cycle) (module M00004, partly present)
Step 1: beta-D-Glucose 6-phosphate => D-Glucono-1,5-lactone 6-phosphate. Reaction R02736 or R10907.
Step 2: D-Glucono-1,5-lactone 6-phosphate => 6-Phospho-D-gluconate. D-Glucono-1,5-lactone 6-phosphate + H2O <=> 6-Phospho-D-gluconate (R02035, EC 3.1.1.31). Catalysed by 6-phosphogluconolactonase: pgl (OL239_09565).
Step 3: 6-Phospho-D-gluconate => D-Ribulose 5-phosphate. 6-Phospho-D-gluconate + NADP+ <=> D-Ribulose 5-phosphate + CO2 + NADPH + H+ (R01528, EC 1.1.1.44). Catalysed by 6-phosphogluconate dehydrogenase: gnd (OL239_01140). Alternatively: 6-Phospho-D-gluconate + NAD+ <=> D-Ribulose 5-phosphate + CO2 + NADH + H+ (R10221, EC 1.1.1.343). Catalysed by 6-phosphogluconate dehydrogenase: gnd.
Step 4: D-Ribulose 5-phosphate <=> D-Xylulose 5-phosphate (R01529, EC 5.1.3.1). Catalysed by ribulose-phosphate 3-epimerase: rpe (OL239_12450).
Step 5: From the product of step 3: D-Ribulose 5-phosphate <=> D-Ribose 5-phosphate. D-Ribose 5-phosphate <=> D-Ribulose 5-phosphate (R01056, EC 5.3.1.6). Catalysed by ribose 5-phosphate isomerase B: OL239_01800.
Step 6: D-Ribose 5-phosphate + D-Xylulose 5-phosphate <=> Sedoheptulose 7-phosphate + D-Glyceraldehyde 3-phosphate. Sedoheptulose 7-phosphate + D-Glyceraldehyde 3-phosphate <=> D-Ribose 5-phosphate + D-Xylulose 5-phosphate (R01641, EC 2.2.1.1). Catalysed by transketolase: tkt (OL239_09590).
Step 7: Sedoheptulose 7-phosphate + D-Glyceraldehyde 3-phosphate <=> D-Erythrose 4-phosphate + D-Fructose 6-phosphate. Reaction R08575.
Step 8: D-Erythrose 4-phosphate + D-Xylulose 5-phosphate <=> D-Fructose 6-phosphate + D-Glyceraldehyde 3-phosphate. D-Fructose 6-phosphate + D-Glyceraldehyde 3-phosphate <=> D-Erythrose 4-phosphate + D-Xylulose 5-phosphate (R01067, EC 2.2.1.1). Catalysed by transketolase: tkt.
Step 9: D-Fructose 6-phosphate <=> alpha-D-Glucose 6-phosphate. Reaction R13199.
Step 10: alpha-D-Glucose 6-phosphate <=> beta-D-Glucose 6-phosphate. Reaction R02739.

## Further reactions
- 2-Dehydro-3-deoxy-6-phospho-D-gluconate <=> D-Glyceraldehyde 3-phosphate + Pyruvate (R05605, EC 4.1.2.14). Catalysed by 2-dehydro-3-deoxyphosphogluconate aldolase / (4S)-4-hydroxy-2-oxoglutarate aldolase: OL239_00235.
- D-Fructose 1,6-bisphosphate => D-Fructose 6-phosphate. D-Fructose 1,6-bisphosphate + H2O <=> D-Fructose 6-phosphate + Orthophosphate (R00762, EC 3.1.3.11). Catalysed by fructose-1,6-bisphosphatase II: glpX (OL239_15330).
- D-Ribose <=> D-Ribose 5-phosphate. ATP + D-Ribose <=> ADP + D-Ribose 5-phosphate (R01051, EC 2.7.1.15). Catalysed by ribokinase: OL239_17415.
- alpha-D-Ribose 1-phosphate <=> D-Ribose 5-phosphate (R01057, EC 5.4.2.2). Catalysed by phosphoglucomutase: pgm (OL239_00755).
- 2-Deoxy-D-ribose 5-phosphate <=> D-Glyceraldehyde 3-phosphate. 2-Deoxy-D-ribose 5-phosphate <=> D-Glyceraldehyde 3-phosphate + Acetaldehyde (R01066, EC 4.1.2.4). Catalysed by deoxyribose-phosphate aldolase: deoC (OL239_14765).
- Deoxyribose <=> 2-Deoxy-D-ribose 5-phosphate. 2-Deoxy-D-ribose 5-phosphate + ADP <=> Deoxyribose + ATP (R02750, EC 2.7.1.15). Catalysed by ribokinase: OL239_17415.
